One subsystem of Model Exported from COBRA Toolbox (hongzhonglu/yeast_GEM_multi_omics_analysis), a genome-scale metabolic model of Saccharomyces cerevisiae S288C: 27 reactions and 22 genes.

- ATP + L-aspartate -> 4-phospho-L-aspartate + ADP in the cytoplasm. aspartate kinase, encoded by HOM3 [YER052C].
- 4-phospho-L-aspartate + H+ + NADPH -> L-aspartate 4-semialdehyde + NADP(+) + phosphate in the cytoplasm. aspartate-semialdehyde dehydrogenase, encoded by HOM2 [YDR158W].
- H+ + L-aspartate 4-semialdehyde + NADH -> L-homoserine + NAD in the cytoplasm. homoserine dehydrogenase (NADH), encoded by HOM6 [YJR139C].
- ATP + L-homoserine -> ADP + H+ + O-phospho-L-homoserine in the cytoplasm. homoserine kinase, encoded by THR1 [YHR025W].
- H2O + O-phospho-L-homoserine -> L-threonine + phosphate in the cytoplasm. threonine synthase, encoded by THR4 [YCR053W].
- L-threonine -> 2-oxobutanoate + ammonium in the cytoplasm. L-threonine deaminase, encoded by CHA1 [YCL064C].
- L-threonine -> acetaldehyde + L-glycine in the cytoplasm. threonine aldolase, encoded by GLY1 [YEL046C].
- L-serine + THF <-> 5,10-methylenetetrahydrofolate + H2O + L-glycine in the cytoplasm. glycine hydroxymethyltransferase, encoded by SHM2 [YLR058C]. alternative MetaNetX ID MNXR124474 (PR #220)
- H+ + L-aspartate 4-semialdehyde + NADPH -> L-homoserine + NADP(+) in the cytoplasm. homoserine dehydrogenase (NADP), encoded by HOM6 [YJR139C].
- L-allothreonine + NADP(+) <-> H+ + L-2-amino-3-oxobutanoate + NADPH in the cytoplasm. L-allo-threonine dehydrogenase, encoded by ORA1 [YMR226C].
- CoA + L-2-amino-3-oxobutanoate -> acetyl-CoA + L-glycine in the cytoplasm. glycine C-acetyltransferase, no gene assigned.
- H+ + L-2-amino-3-oxobutanoate -> aminoacetone + CO2 in the cytoplasm. L-2-amino-3-oxobutanoate decarboxylation (spontaneous), no gene assigned.
- aminoacetone + H2O + oxygen -> ammonium + hydrogen peroxide + methylglyoxal in the cytoplasm. Aminoacetone:oxygen oxidoreductase(deaminating)(flavin-containing), no gene assigned.
- L-serine + NADP(+) -> H+ + L-alpha-formylglycine + NADPH in the cytoplasm. L-serine dehydrogenase, encoded by ORA1 [YMR226C].
- L-serine + THF <-> 5,10-methylenetetrahydrofolate + H2O + L-glycine in the cytoplasm. glycine hydroxymethyltransferase, encoded by SHM1 [YBR263W]. alternative MetaNetX ID MNXR124474 (PR #220)
- L-glycine + NAD + THF -> 5,10-methylenetetrahydrofolate + ammonium + CO2 + NADH in the cytoplasm. glycine cleavage system, encoded by GCV3 [YAL044C] and GCV1 [YDR019C] and LPD1 [YFL018C] and GCV2 [YMR189W].
- dihydrolipoamide + NAD -> H+ + lipoamide + NADH in the cytoplasm. glycine-cleavage complex (lipoamide), encoded by (GCV3 [YAL044C] and GCV1 [YDR019C] and LPD1 [YFL018C] and GCV2 [YMR189W]) or (KGD2 [YDR148C] and LPD1 [YFL018C] and KGD1 [YIL125W]).
- L-allothreonine -> acetaldehyde + L-glycine in the cytoplasm. L-allo-threonine aldolase, encoded by GLY1 [YEL046C].
- L-threonine -> 2-oxobutanoate + ammonium in the cytoplasm. L-threonine deaminase, encoded by ILV1 [YER086W].
- 3-phosphonato-D-glycerate(3-) + NAD -> 3-phospho-hydroxypyruvate + H+ + NADH in the cytoplasm. phosphoglycerate dehydrogenase, encoded by SER3 [YER081W] or SER33 [YIL074C].
- 3-phospho-hydroxypyruvate + L-glutamate -> 2-oxoglutarate + 3-phospho-serine in the cytoplasm. phosphoserine transaminase, encoded by SER1 [YOR184W].
- NAD + 2-hydroxyglutarate <-> 2-oxoglutarate + H+ + NADH in the cytoplasm. phosphoglycerate dehydrogenase, encoded by SER33 [YIL074C] or SER3 [YER081W]. metabolites observed in metabolomics data (PR #156)
- 3-phospho-serine + H2O -> L-serine + phosphate in the cytoplasm. phosphoserine phosphatase (L-serine), encoded by SER2 [YGR208W].
- L-homocysteine + L-serine -> H2O + L-cystathionine in the cytoplasm. cystathionine beta-synthase, encoded by CYS4 [YGR155W].
- L-serine -> ammonium + pyruvate in the cytoplasm. L-serine deaminase, encoded by CHA1 [YCL064C].
- H2O + O-phospho-L-threonine -> L-threonine + phosphate in the cytoplasm. acid phosphatase / phosphotransferase, no gene assigned.
- H2O + O-phosphonatooxy-D-serine(2-) <-> phosphate + D-Serine in the cytoplasm. D-O-Phosphoserine phosphohydrolase, no gene assigned.

Genes: HOM3, HOM2, CYS4, GCV3, GCV1, LPD1, GCV2, SHM2, SHM1, KGD2, KGD1, HOM6, THR1, GLY1, ORA1, CHA1, ILV1, SER3, SER33, SER2, SER1, THR4

Subsystem: Glycine, serine and threonine metabolism